model_updatedBiggDatabase (BioSystemsUM/bit-analysis): genome-scale metabolic model of an organism or community that the file does not name
File model_Xfastidiosa_random3_restrictive.xml in the GitHub repository BioSystemsUM/bit-analysis.

The model has 639 reactions, 847 metabolites and 332 genes. Metabolites by compartment: cytosol 678, periplasm 79, chloroplast 45, mitochondria 27, extracellular space 18.
The model file names no subsystems; reactions are grouped by the subsystem or pathway that their identifiers have in BiGG, VMH, KEGG or MetaCyc, so a group may be only a fragment of its pathway.

Subsystems (reactions, genes):
- Reactions with no subsystem: 547, 306
- Transport: 92, 28